AGORA2 Escherichia coli Xuzhou21: Vitamin B6 metabolism
Organism: Escherichia coli Xuzhou21
14 reactions and 15 genes.

- D-Erythrose 4-phosphate + Water + Nicotinamide adenine dinucleotide <=> 4-Phospho-D-erythronate + 2 proton + Nicotinamide adenine dinucleotide - reduced in the cytosol. Erythrose 4-phosphate dehydrogenase (EC 1.2.1.72), encoded by (CDCO157_RS10105 or CDCO157_RS12550) or CDCO157_RS19270.
- 4-Phospho-D-erythronate + Nicotinamide adenine dinucleotide <=> proton + Nicotinamide adenine dinucleotide - reduced + 2-Oxo-3-hydroxy-4-phosphobutanoate in the cytosol. Erythronate 4-phosphate (4per) dehydrogenase (EC 1.1.1.290), encoded by 741093.3.3188_3.peg.
- L-glutamate + 2-Oxo-3-hydroxy-4-phosphobutanoate <=> 2-Oxoglutarate + O-Phospho-4-hydroxy-L-threonine in the cytosol. O-Phospho-4-hydroxy-L-threonine:2-oxoglutarate aminotransferase (EC 2.6.1.52), encoded by 741093.3.1017.peg.
- Water + O-Phospho-4-hydroxy-L-threonine => 4-Hydroxy-L-threonine + hydrogenphosphate in the cytosol. 4-Hydroxy-L-threonine synthase (EC 4.2.3.1), encoded by CDCO157_RS00020.
- Nicotinamide adenine dinucleotide + O-Phospho-4-hydroxy-L-threonine <=> 2-Amino-3-oxo-4-phosphonooxybutyrate + proton + Nicotinamide adenine dinucleotide - reduced in the cytosol. NAD-dependent threonine 4-phosphate dehydrogenase (EC 1.1.1.262), encoded by 741093.3.53_6.peg.
- 2-Amino-3-oxo-4-phosphonooxybutyrate + proton => 3-Amino-2-oxopropyl phosphate + Carbon dioxide in the cytosol. 4-hydroxythreonine-4-phosphate dehydrogenase (EC 1.1.1.262), no gene assigned.
- 3-Amino-2-oxopropyl phosphate + 1-deoxy-D-xylulose 5-phosphate => 2 Water + proton + Pyridoxine 5-phosphate + hydrogenphosphate in the cytosol. pyridoxine 5-phosphate synthase (EC 2.6.99.2), encoded by 741093.3.3428.peg.
- O2 + Pyridoxine 5-phosphate => Hydrogen peroxide + Pyridoxal 5-phosphate in the cytosol. Pyridoxine 5-Phosphate Oxidase (EC 1.4.3.5), encoded by 741093.3.2322.peg.
- Water + Pyridoxal 5-phosphate => hydrogenphosphate + Pyridoxal in the cytosol. Pyridoxal 5-Phosphate Phosphatase (EC 3.1.3.74), encoded by 741093.3.818_16.peg.
- ATP + Pyridoxal => ADP + proton + Pyridoxal 5-phosphate in the cytosol. Pyridoxal Kinase (EC 2.7.1.35), encoded by 741093.3.2320_11.peg or 741093.3.3280_11.peg.
- Nicotinamide adenine dinucleotide + Pyridoxine 5-phosphate => proton + Nicotinamide adenine dinucleotide - reduced + Pyridoxal 5-phosphate in the cytosol. pyridoxine 5-phosphate oxidase (anaerboic (EC 1.4.3.5), no gene assigned.
- ATP + Pyridoxamine => ADP + proton + Pyridoxamine 5-phosphate in the cytosol. Pyridoxamine Kinase (EC 2.7.1.35), encoded by CDCO157_RS16570 or CDCO157_RS11785.
- Water + O2 + Pyridoxamine 5-phosphate => Hydrogen peroxide + Ammonium + Pyridoxal 5-phosphate in the cytosol. Pyridoxamine 5-Phosphate Oxidase (EC 1.4.3.5), encoded by CDCO157_RS11795.
- ATP + Pyridoxine => ADP + proton + Pyridoxine 5-phosphate in the cytosol. Pyridoxine Kinase (EC 2.7.1.35), encoded by CDCO157_RS11785 or CDCO157_RS16570.

Genes: CDCO157_RS00020, CDCO157_RS10105, CDCO157_RS12550, CDCO157_RS19270, 741093.3.1017.peg, 741093.3.2322.peg, 741093.3.3428.peg, 741093.3.3188_3.peg, 741093.3.53_6.peg, CDCO157_RS11795, CDCO157_RS16570, CDCO157_RS11785, 741093.3.2320_11.peg, 741093.3.3280_11.peg, 741093.3.818_16.peg